# De Novo Triacylglycerol Biosynthesis TG(22:1(13Z)/18:0/22:1(13Z)) (PW138472)

Organism: Mus musculus
Category: Metabolic
Propagated by homology from PW024316

## Summary
A triglyceride (TG, triacylglycerol, TAG, or triacylglyceride) is an ester derived from glycerol and three fatty acids. Triglycerides are the main constituents of body fat in humans and other animals, as well as vegetable fat. They are also present in the blood to enable the bidirectional transference of adipose fat and blood glucose from the liver, and are a major component of human skin oils. (Wikipedia) De novo biosynthesis of triglycerides is also known as the phosphatidic acid pathway, and it is mainly associated with the liver and adipose tissue. All membrane-localized enzymes are coloured dark green in the image. First, dihydroxyacetone phosphate (or glycerone phosphate) from glycolysis is used by the cytosolic enzyme glycerol-3-phosphate dehydrogenase [NAD(+)] to synthesize sn-glycerol 3-phosphate. Second, the mitochondrial outer membrane enzyme glycerol-3-phosphate acyltransferase esterifies an acyl-group to the sn-1 position of sn-glycerol 3-phosphate to form 1-acyl-sn-glycerol 3-phosphate (lysophosphatidic acid or LPA). The next three steps are localized to the endoplasmic reticulum membrane. The enzyme 1-acyl-sn-glycerol-3-phosphate acyltransferase converts LPA into phosphatidic acid (1,2-diacyl-sn-glycerol 3-phosphate) by esterifying an acyl-group to the sn-2 position of the glycerol backbone. Next, magnesium-dependent phosphatidate phosphatase catalyzes the conversion of phosphatidic acid into diacylglycerol. Last, the enzyme diacylglycerol O-acyltransferase synthesizes triacylglycerol from diacylglycerol and a fatty acyl-CoA.

## Reactions among these elements
1. Dihydroxyacetone phosphate + NADH => Glycerol 3-phosphate + NAD; catalysed by Glycerol-3-phosphate dehydrogenase [NAD(+)], cytoplasmic (Gpd1)
2. Erucoyl-CoA + Glycerol 3-phosphate => Coenzyme A + LysoPA(22:1(13Z)/0:0); catalysed by Glycerol-3-phosphate acyltransferase (Gpam)
3. LysoPA(22:1(13Z)/0:0) + Stearoyl-CoA => Coenzyme A + PA(22:1(13Z)/18:0); catalysed by 1-Acyl-sn-glycerol-3-phosphate acyltransferase
4. PA(22:1(13Z)/18:0) + Water => DG(22:1(13Z)/18:0/0:0) + Phosphate; catalysed by Phosphatidate phosphatase
5. DG(22:1(13Z)/18:0/0:0) + Erucoyl-CoA => TG(22:1(13Z)/18:0/22:1(13Z)) + Coenzyme A; catalysed by Diacylglycerol O-acyltransferase

## Proteins
Glycerol-3-phosphate dehydrogenase [NAD(+)], cytoplasmic (Gpd1, P13707); Glycerol-3-phosphate dehydrogenase [NAD(+)], cytoplasmic (Gpd1, Q5DTS5); Glycerol-3-phosphate acyltransferase; 1-acyl-sn-glycerol-3-phosphate acyltransferase

## Genes in the diagram
Gpam, Agpat1, Lpin1, Dgat1

## Metabolites
Coenzyme A; DG(22:1(13Z)/18:0/0:0); Dihydroxyacetone phosphate; Erucoyl-CoA; Glycerol 3-phosphate; Hydrogen Ion; LysoPA(22:1(13Z)/0:0); NAD; NADH; PA(22:1(13Z)/18:0); Phosphate; Stearoyl-CoA; TG(22:1(13Z)/18:0/22:1(13Z)); Water